Reactions with no subsystem in an organism or community that the file does not name (part 1 of 2)
Subsystem of FSW8-bin-3 (celawson87/reverseEcology), a genome-scale metabolic model of an organism or community that the file does not name. It holds 200 reactions and 119 genes.

reaction | equation | compartment | EC | gene rule | PMID
rxn05250_c: FACOAL160(ISO) | ATP + CoA + fa6 -> PPi + AMP + fa6coa | cytosol | 6.2.1.3 | FSW8-bin-3_CDS_2387 | -
rxn10219_c: isohexadecanoyl-1-acylglycerol-3-phosphate O-acyltransferase | fa6coa + 1-isohexadecanoyl-sn-glycerol 3-phosphate -> CoA + H+ + 1,2-diisohexadecanoyl-sn-glycerol 3-phosphate | cytosol | 2.3.1.51 | FSW8-bin-3_CDS_2393 or FSW8-bin-3_CDS_2006 | -
rxn10225_c: isohexadecanoyl-phosphatidate cytidylyltransferase | CTP + 1,2-diisohexadecanoyl-sn-glycerol 3-phosphate <-> PPi + H+ + CDP-1,2-diisohexadecanoylglycerol | cytosol | 2.7.7.41 | FSW8-bin-3_CDS_2506 | -
rxn10264_c: isohexadecanoyl-CDPdiacylglycerol:sn-glycerol-3-phosphate 3-phosphatidyltransferase | Glycerol-3-phosphate + CDP-1,2-diisohexadecanoylglycerol <-> CMP + Diisohexadecanoylphosphatidylglycerophosphate | cytosol | 2.7.8.5 | FSW8-bin-3_CDS_2583 or FSW8-bin-3_CDS_2830 or FSW8-bin-3_CDS_2022 | -
rxn05440_c: 7-methyl-trans-oct-2-enoyl-ACP:NAD+ oxidoreductase (A-specific) | NADH + H+ + 7-methyl-trans-oct-2-enoyl-ACP -> NAD + 7-methyl-octanoyl-ACP | cytosol | 1.3.1.0 | FSW8-bin-3_CDS_2929 | -
rxn10311_c: anteisoheptadecanoyl-lipoteichoic acid synthesis (n=24), linked, N-acetylglucosamine substituted | 24 UDP-N-acetylglucosamine + Anteisoheptadecanoyllipoteichoic acid (n=24), linked, unsubstituted <-> 24 UDP + Anteisoheptadecanoyllipoteichoic acid (n=24), linked, N-acetyl-D-glucosamine | cytosol | 2.7.8.- | FSW8-bin-3_CDS_1778 | -
rxn00973_c: citrate_hydroxymutase | Citrate <-> Isocitrate | cytosol | 4.2.1.3 | FSW8-bin-3_CDS_2378 | -
rxn12637_c: aminopeptidase | H2O + gly-asp-L <-> Glycine + L-Aspartate | cytosol | 3.4.13.18 | (FSW8-bin-3_CDS_3044 or FSW8-bin-3_CDS_2774) or FSW8-bin-3_CDS_1596 | -
rxn12846_c: Gly-Phe aminopeptidase | H2O + Gly-Phe <-> Glycine + L-Phenylalanine | cytosol | 3.4.11.2 | (FSW8-bin-3_CDS_3044 or FSW8-bin-3_CDS_2774) or FSW8-bin-3_CDS_1596 | -
rxn12641_c: aminopeptidase | H2O + L-alanylglycine <-> Glycine + L-Alanine | cytosol | 3.4.13.18 | (FSW8-bin-3_CDS_2774 or FSW8-bin-3_CDS_3044) or FSW8-bin-3_CDS_1596 | -
rxn12847_c: Gly-Try aminopeptidase | H2O + Gly-Tyr <-> Glycine + L-Tyrosine | cytosol | 3.4.11.2 | (FSW8-bin-3_CDS_3044 or FSW8-bin-3_CDS_2774) or FSW8-bin-3_CDS_1596 | -
rxn12646_c: aminopeptidase | H2O + Gly-Gln <-> Glycine + L-Glutamine | cytosol | 3.4.13.18 | (FSW8-bin-3_CDS_2774 or FSW8-bin-3_CDS_3044) or FSW8-bin-3_CDS_1596 | -
rxn12844_c: Gly-Cys aminopeptidase | H2O + Gly-Cys <-> Glycine + L-Cysteine | cytosol | 3.4.11.2 | (FSW8-bin-3_CDS_2774 or FSW8-bin-3_CDS_3044) or FSW8-bin-3_CDS_1596 | -
rxn12634_c: methionyl_aminopeptidase | H2O + gly-glu-L <-> L-Glutamate + Glycine | cytosol | - | (FSW8-bin-3_CDS_3044 or FSW8-bin-3_CDS_2774) or FSW8-bin-3_CDS_1596 | -
rxn01210_c: 10-Formyltetrahydrofolate:L-glutamate ligase (ADP-forming) | ATP + L-Glutamate + 10-Formyltetrahydrofolate -> ADP + Phosphate + H+ + 10-Formyl-THF-L-glutamate | cytosol | 6.3.2.12, 6.3.2.17 | (FSW8-bin-3_CDS_2449 or FSW8-bin-3_CDS_2681) and (FSW8-bin-3_CDS_2681 or FSW8-bin-3_CDS_2449) | -
rxn12640_c: methionyl_aminopeptidase | H2O + ala-L-glu-L <-> L-Glutamate + L-Alanine | cytosol | - | (FSW8-bin-3_CDS_2774 or FSW8-bin-3_CDS_3044) or FSW8-bin-3_CDS_1596 | -
rxn02339_c: 4-Hydroxy-L-glutamate:2-oxoglutarate aminotransferase | 2-Oxoglutarate + 4-Hydroxy-L-glutamate <-> L-Glutamate + 4-Hydroxy-2-oxoglutarate | cytosol | 2.6.1.23 | FSW8-bin-3_CDS_2619 | -
rxn00181_c: ATP:L-glutamate 1-phosphotransferase | ATP + L-Glutamate + H+ <-> ADP + L-Glutamyl 1-phosphate | cytosol | 2.7.2.13 | FSW8-bin-3_CDS_2725 | -
rxn12644_c: methionyl_aminopeptidase | H2O + ala-L-Thr-L <-> L-Alanine + L-Threonine | cytosol | - | (FSW8-bin-3_CDS_3044 or FSW8-bin-3_CDS_2774) or FSW8-bin-3_CDS_1596 | -
rxn12639_c: aminopeptidase | H2O + Ala-Gln <-> L-Alanine + L-Glutamine | cytosol | 3.4.13.18 | (FSW8-bin-3_CDS_2774 or FSW8-bin-3_CDS_3044) or FSW8-bin-3_CDS_1596 | -
rxn12633_c: aminopeptidase | H2O + ala-L-asp-L <-> L-Alanine + L-Aspartate | cytosol | 3.4.13.18 | (FSW8-bin-3_CDS_2774 or FSW8-bin-3_CDS_3044) or FSW8-bin-3_CDS_1596 | -
rxn12642_c: aminopeptidase | H2O + Ala-His <-> L-Alanine + L-Histidine | cytosol | 3.4.13.18 | (FSW8-bin-3_CDS_2774 or FSW8-bin-3_CDS_3044) or FSW8-bin-3_CDS_1596 | -
rxn12636_c: methionyl_aminopeptidase | H2O + H+ + met-L-ala-L <-> L-Alanine + L-Methionine | cytosol | - | (FSW8-bin-3_CDS_2774 or FSW8-bin-3_CDS_3044) or FSW8-bin-3_CDS_1596 | -
rxn12635_c: aminopeptidase | H2O + Gly-Met <-> Glycine + L-Methionine | cytosol | 3.4.13.18 | (FSW8-bin-3_CDS_2774 or FSW8-bin-3_CDS_3044) or FSW8-bin-3_CDS_1596 | -
rxn12845_c: Gly-Leu aminopeptidase | H2O + Gly-Leu <-> Glycine + L-Leucine | cytosol | 3.4.11.2 | (FSW8-bin-3_CDS_3044 or FSW8-bin-3_CDS_2774) or FSW8-bin-3_CDS_1596 | -
rxn03094_c: Glycodeoxycholate amidohydrolase | H2O + Glycodeoxycholate <-> Glycine + Deoxycholate | cytosol | 3.5.1.24 | FSW8-bin-3_CDS_2467 or FSW8-bin-3_CDS_2854 | -
rxn12645_c: methionyl_aminopeptidase | H2O + gly-asn-L <-> Glycine + L-Asparagine | cytosol | - | (FSW8-bin-3_CDS_2774 or FSW8-bin-3_CDS_3044) or FSW8-bin-3_CDS_1596 | -
rxn03095_c: Taurodeoxycholate amidohydrolase | H2O + Taurodeoxycholate <-> Taurine + Deoxycholate | cytosol | 3.5.1.24 | FSW8-bin-3_CDS_2854 or FSW8-bin-3_CDS_2467 | -
rxn00859_c: L-Histidinol:NAD+ oxidoreductase | H2O + 2 NAD + L-Histidinol <-> 2 NADH + 3 H+ + L-Histidine | cytosol | 1.1.1.23 | FSW8-bin-3_CDS_2877 | -
rxn09310_c: thiazole phosphate synthesis | ATP + L-Tyrosine + L-Cysteine + 1-deoxy-D-xylulose5-phosphate -> H2O + CO2 + PPi + AMP + L-Alanine + 2 H+ + 4-Methyl-5--2-phosphoethyl-thiazole + 4-Hydroxy-benzylalcohol | cytosol | - | FSW8-bin-3_CDS_1639 and (FSW8-bin-3_CDS_2971 or FSW8-bin-3_CDS_2979 or FSW8-bin-3_CDS_2281 or FSW8-bin-3_CDS_2785) | -
rxn01816_c: O-Succinyl-L-homoserine succinate-lyase (adding cysteine) | Succinate + H+ + Cystathionine <-> L-Cysteine + O-Succinyl-L-homoserine | cytosol | 2.5.1.48 | FSW8-bin-3_CDS_1629 | -
rxn03046_c: ATP:guanidinoethyyl-methyl-phosphate phosphotransferase | ATP + Guanidinoethyl methyl phosphate <-> ADP + H+ + N'-Phosphoguanidinoethyl methyl phosphate | cytosol | 2.7.3.7 | FSW8-bin-3_CDS_1913 or FSW8-bin-3_CDS_1912 or FSW8-bin-3_CDS_1914 | -
rxn02898_c: O-Succinylbenzoyl-CoA 1,4-dihydroxy-2-naphthoate-lyase | Succinylbenzoyl-CoA -> CoA + 1-4-Dihydroxy-2-naphthoate | cytosol | 4.1.3.36 | FSW8-bin-3_CDS_2206 | -
rxn00771_c: ATP:D-ribose-5-phosphate 1-phosphotransferase | ATP + H+ + ribose-5-phosphate <-> ADP + Ribose 1,5-bisphosphate | cytosol | 2.7.1.18 | FSW8-bin-3_CDS_2193 | -
rxn10126_c: succinate dehyrdogenase | FADH2 + Ubiquinone-8 -> FAD + H+ + Ubiquinol-8 | cytosol | - | FSW8-bin-3_CDS_3137 and (FSW8-bin-3_CDS_3138 or FSW8-bin-3_CDS_2262) | -
rxn08084_c: 1-tetradecanoyl-sn-glycerol 3-phosphate O-acyltransferase (n-C14:0) | H+ + Myristoyl-ACP + 1-tetradecanoyl-sn-glycerol 3-phosphate -> ACP + 1,2-ditetradecanoyl-sn-glycerol 3-phosphate | cytosol | 2.3.1.51 | FSW8-bin-3_CDS_2006 or FSW8-bin-3_CDS_2393 | -
rxn08307_c: CDP-diacylglycerol synthetase (n-C14:0) | CTP + 1,2-ditetradecanoyl-sn-glycerol 3-phosphate <-> PPi + H+ + CDP-1,2-ditetradecanoylglycerol | cytosol | 2.7.7.41 | FSW8-bin-3_CDS_2506 | -
rxn09109_c: Phosphatidylglycerol synthase (n-C14:0) | Glycerol-3-phosphate + CDP-1,2-ditetradecanoylglycerol <-> CMP + Phosphatidylglycerophosphate ditetradecanoyl | cytosol | 2.7.8.5 | FSW8-bin-3_CDS_2022 or FSW8-bin-3_CDS_2830 or FSW8-bin-3_CDS_2583 | -
rxn05444_c: 15-methyl-trans-hexa-dec-2-enoyl-ACP:NAD+ oxidoreductase (A-specific) | NADH + H+ + 15-methyl-trans-hexa-dec-2-enoyl-ACP -> NAD + 15-methyl-hexa-decanoyl-ACP | cytosol | 1.3.1.0 | FSW8-bin-3_CDS_2929 | -
rxn00816_c: Lactose galactohydrolase | H2O + LACT <-> D-Glucose + Galactose | cytosol | 3.2.1.108, 3.2.1.23 | FSW8-bin-3_CDS_2162 or FSW8-bin-3_CDS_2162 | -
rxn00223_c: D glucose aldose ketose isomerase | D-Glucose <-> D-Fructose | cytosol | 5.3.1.5 | FSW8-bin-3_CDS_3022 or FSW8-bin-3_CDS_2721 | -
rxn00547_c: ATP:D-fructose 6-phosphotransferase | ATP + D-Fructose <-> ADP + H+ + D-fructose-6-phosphate | cytosol | 2.7.1.1, 2.7.1.4 | FSW8-bin-3_CDS_3005 | -
rxn04043_c: ADP:D-fructose-6-phosphate 1-phosphotransferase | ADP + D-fructose-6-phosphate <-> AMP + 2 H+ + D-fructose-1,6-bisphosphate | cytosol | 2.7.1.146 | FSW8-bin-3_CDS_1667 | -
rxn00558_c: D glucose 6 phosphate aldose ketose isomerase | D-glucose-6-phosphate <-> D-fructose-6-phosphate | cytosol | 5.3.1.9 | FSW8-bin-3_CDS_2721 | -
rxn09978_c: beta-glucosidase (methyl-alpha-D-glucoside) | H2O + alpha-Methyl-D-glucoside <-> D-Glucose + Methanol | cytosol | 3.2.1.21 | FSW8-bin-3_CDS_2793 | -
rxn09979_c: beta-glucosidase | H2O + beta-Methylglucoside <-> D-Glucose + Methanol | cytosol | 3.2.1.21 | FSW8-bin-3_CDS_2793 | -
rxn06823_c: Cyanoglycoside glucohydrolase | H2O + Cyanoglycoside <-> D-Glucose + Cyanohydrin | cytosol | 3.2.1.21 | FSW8-bin-3_CDS_2179 or FSW8-bin-3_CDS_2178 | -
rxn00427_c: methanol hydrogen peroxide oxidoreductase | H2O2 + Methanol <-> 2 H2O + Formaldehyde | cytosol | 1.11.1.21, 1.11.1.6, 1.11.1.7 | FSW8-bin-3_CDS_2172 or FSW8-bin-3_CDS_2172 | -
rxn03618_c: formaldehyde:NAD+ oxidoreductase (mycothiol-formylating) | NAD + Formaldehyde + Mycothiol <-> NADH + H+ + S-Formylmycothiol | cytosol | 1.2.1.-, 1.2.1.66 | FSW8-bin-3_CDS_2038 or FSW8-bin-3_CDS_2692 | -
rxn00905_c: 2 dehydropantoate formaldehyde lyase 3 methyl 2 oxobutanoate forming | 2-Dehydropantoate <-> Formaldehyde + 3-Methyl-2-oxobutanoate | cytosol | 2.1.2.11, 4.1.2.12 | FSW8-bin-3_CDS_1867 | -
rxn03462_c: Gal beta1 3GalNAc beta1 4Gal beta1 4Glc beta1 1Cer galactohydrolase | H2O + GA1 <-> Galactose + GA2 | cytosol | 3.2.1.23 | FSW8-bin-3_CDS_2162 | -
rxn06752_c: rxn06752 | H2O + GM2 <-> Neu5Ac + GA2 | cytosol | 3.2.1.18 | FSW8-bin-3_CDS_2793 | -
rxn06394_c: rxn06394 | Neu5Ac + LacCer <-> H2O + GM3 | cytosol | 3.2.1.18 | FSW8-bin-3_CDS_2793 | -
rxn03467_c: rxn03467 | H2O + GT1b <-> Neu5Ac + GD1b | cytosol | 3.2.1.18 | FSW8-bin-3_CDS_2793 | -
rxn06760_c: rxn06760 | Neu5Ac + GM1 <-> H2O + GD1a | cytosol | 3.2.1.18 | FSW8-bin-3_CDS_2793 | -
rxn03465_c: Acylneuraminyl hydrolase | Neu5Ac + GT1b <-> H2O + GQ1 | cytosol | 3.2.1.18 | FSW8-bin-3_CDS_2793 | -
rxn06297_c: S Adenosyl L methionine tRNA uridine 3 3 amino 3 carboxypropyltransferase | S-Adenosyl-L-methionine + tRNA uridine <-> 2 H+ + 5-Methylthioadenosine + tRNA 3-(3-amino-3-carboxypropyl)-uridine | cytosol | 2.5.1.25 | FSW8-bin-3_CDS_2810 | -
rxn00671_c: 2-Methyl-3-oxopropanoate:NAD+ oxidoreductase (CoA-propanoylating) | NAD + CoA + 3-Oxo-2-methylpropanoate <-> NADH + CO2 + Propionyl-CoA | cytosol | 1.2.1.27 | FSW8-bin-3_CDS_1947 | -
rxn02479_c: 2,6-dioxo-6-phenylhexanoate:NADP+ delta2-oxidoreductase | NADP + 2,6-Dioxo-6-phenylhexanoate <-> NADPH + H+ + 2,6-Dioxo-6-phenylhexa-3-enoate | cytosol | 1.3.1.40 | FSW8-bin-3_CDS_1703 | -
rxn05434_c: 6-methyl-trans-oct-2-enoyl-ACP:NAD+ oxidoreductase (A-specific) | NADH + H+ + 6-methyl-trans-oct-2-enoyl-ACP -> NAD + 6-methyl-octanoyl-ACP | cytosol | 1.3.1.0 | FSW8-bin-3_CDS_2929 | -
rxn08669_c: Glycerophosphodiester phosphodiesterase (Glycerophosphoglycerol) | H2O + Glycerophosphoglycerol -> H+ + Glycerol-3-phosphate + Glycerol | cytosol | 3.1.4.46 | FSW8-bin-3_CDS_2130 | -
rxn10262_c: isopentadecanoyl-CDPdiacylglycerol:sn-glycerol-3-phosphate 3-phosphatidyltransferase | Glycerol-3-phosphate + CDP-1,2-diisopentadecanoylglycerol <-> CMP + Diisopentadecanoylphosphatidylglycerophosphate | cytosol | 2.7.8.5 | FSW8-bin-3_CDS_2022 or FSW8-bin-3_CDS_2830 or FSW8-bin-3_CDS_2583 | -
rxn10263_c: anteisopentadecanoyl-CDPdiacylglycerol:sn-glycerol-3-phosphate 3-phosphatidyltransferase | Glycerol-3-phosphate + CDP-1,2-dianteisopentadecanoylglycerol <-> CMP + Dianteisopentadecanoylphosphatidylglycerophosphate | cytosol | 2.7.8.5 | FSW8-bin-3_CDS_2583 or FSW8-bin-3_CDS_2830 or FSW8-bin-3_CDS_2022 | -
rxn09111_c: Phosphatidylglycerol synthase (n-C16:0) | Glycerol-3-phosphate + CDP-1,2-dihexadecanoylglycerol <-> CMP + Phosphatidylglycerophosphate dihexadecanoyl | cytosol | 2.7.8.5 | FSW8-bin-3_CDS_2022 or FSW8-bin-3_CDS_2830 or FSW8-bin-3_CDS_2583 | -
rxn09114_c: Phosphatidylglycerol synthase (n-C18:1) | Glycerol-3-phosphate + CDP-1,2-dioctadec-11-enoylglycerol <-> CMP + Phosphatidylglycerophosphate dioctadec-11-enoyl | cytosol | 2.7.8.5 | FSW8-bin-3_CDS_2583 or FSW8-bin-3_CDS_2022 or FSW8-bin-3_CDS_2830 | -
rxn14017_c: sn-glycerol 3-phosphate:ubiquinone oxidoreductase | Glycerol-3-phosphate + Q <-> Glycerone-phosphate + QH2 | cytosol | 1.1.5.3 | FSW8-bin-3_CDS_2159 | -
rxn14229_c: sn-glycerol 3-phosphate:quinone oxidoreductase | Glycerol-3-phosphate + Chinone <-> Glycerone-phosphate + Quinol | cytosol | 1.1.5.3 | FSW8-bin-3_CDS_2159 | -
rxn09113_c: Phosphatidylglycerol synthase (n-C18:0) | Glycerol-3-phosphate + CDP-1,2-dioctadecanoylglycerol <-> CMP + Phosphatidylglycerophosphate dioctadecanoyl | cytosol | 2.7.8.5 | FSW8-bin-3_CDS_2022 or FSW8-bin-3_CDS_2830 or FSW8-bin-3_CDS_2583 | -
rxn09110_c: Phosphatidylglycerol synthase (n-C14:1) | Glycerol-3-phosphate + CDP-1,2-ditetradec-7-enoylglycerol <-> CMP + Phosphatidylglycerophosphate ditetradec-7-enoyl | cytosol | 2.7.8.5 | FSW8-bin-3_CDS_2830 or FSW8-bin-3_CDS_2022 or FSW8-bin-3_CDS_2583 | -
rxn10260_c: anteisoheptadecanoyl-CDPdiacylglycerol:sn-glycerol-3-phosphate 3-phosphatidyltransferase | Glycerol-3-phosphate + CDP-1,2-dianteisoheptadecanoylglycerol <-> CMP + Dianteisoheptadecanoylphosphatidylglycerophosphate | cytosol | 2.7.8.5 | FSW8-bin-3_CDS_2830 or FSW8-bin-3_CDS_2022 or FSW8-bin-3_CDS_2583 | -
rxn10259_c: isoheptadecanoyl-CDPdiacylglycerol:sn-glycerol-3-phosphate 3-phosphatidyltransferase | Glycerol-3-phosphate + CDP-1,2-diisoheptadecanoylglycerol <-> CMP + Diisoheptadecanoylphosphatidylglycerophosphate | cytosol | 2.7.8.5 | FSW8-bin-3_CDS_2830 or FSW8-bin-3_CDS_2022 or FSW8-bin-3_CDS_2583 | -
rxn10261_c: isotetradecanoyl-CDPdiacylglycerol:sn-glycerol-3-phosphate 3-phosphatidyltransferase | Glycerol-3-phosphate + CDP-1,2-diisotetradecanoylglycerol <-> CMP + Diisotetradecanoylphosphatidylglycerophosphate | cytosol | 2.7.8.5 | FSW8-bin-3_CDS_2022 or FSW8-bin-3_CDS_2830 or FSW8-bin-3_CDS_2583 | -
rxn09108_c: Phosphatidylglycerol synthase (n-C12:0) | Glycerol-3-phosphate + CDP-1,2-didodecanoylglycerol <-> CMP + Phosphatidylglycerophosphate didodecanoyl | cytosol | 2.7.8.5 | FSW8-bin-3_CDS_2583 or FSW8-bin-3_CDS_2830 or FSW8-bin-3_CDS_2022 | -
rxn09112_c: Phosphatidylglycerol synthase (n-C16:1) | Glycerol-3-phosphate + CDP-1,2-dihexadec-9-enoylglycerol <-> CMP + Phosphatidylglycerophosphate dihexadec-9-enoyl | cytosol | 2.7.8.5 | FSW8-bin-3_CDS_2583 or FSW8-bin-3_CDS_2022 or FSW8-bin-3_CDS_2830 | -
rxn05437_c: 12-methyl-trans-tetra-dec-2-enoyl-ACP:NAD+ oxidoreductase (A-specific) | NADH + H+ + 12-methyl-trans-tetra-dec-2-enoyl-ACP -> NAD + 12-methyl-tetra-decanoyl-ACP | cytosol | 1.3.1.0 | FSW8-bin-3_CDS_2929 | -
rxn05293_c: 2C methyl D erythritol 2 4 cyclodiphosphate dehydratase | NADH + H+ + 2-C-methyl-D-erythritol2-4-cyclodiphosphate -> H2O + NAD + 1-Hydroxy-2-methyl-2-butenyl 4-diphosphate | cytosol | - | FSW8-bin-3_CDS_2229 | -
rxn05401_c: 13-methyl-3-oxo-tetra-decanoyl-ACP:NADP+ oxidoreductase | NADPH + H+ + 13-methyl-3-oxo-tetra-decanoyl-ACP <-> NADP + 13-methyl-3-hydroxy-tetra-decanoyl-ACP | cytosol | 1.1.1.0 | FSW8-bin-3_CDS_2930 or FSW8-bin-3_CDS_2299 or FSW8-bin-3_CDS_2664 or FSW8-bin-3_CDS_2980 or FSW8-bin-3_CDS_2000 or FSW8-bin-3_CDS_2126 | -
rxn02687_c: rxn02687 | NAD + (R)-Mandelate <-> NADH + H+ + Benzoylformate | cytosol | 1.1.1.379, 1.2.1.- | FSW8-bin-3_CDS_2038 or FSW8-bin-3_CDS_2692 | -
rxn08521_c: reduced riboflavin NAD oxidoreductase | NADH + 2 H+ + Riboflavin <-> NAD + Reduced riboflavin | cytosol | 1.5.1.30, 1.5.1.41 | FSW8-bin-3_CDS_1868 | -
rxn05418_c: 8-methyl-3-oxo-nonanoyl-ACP:NADP+ oxidoreductase | NADPH + H+ + 8-methyl-3-oxo-nonanoyl-ACP <-> NADP + 8-methyl-3-hydroxy-nonanoyl-ACP | cytosol | 1.1.1.0 | FSW8-bin-3_CDS_2299 or FSW8-bin-3_CDS_2930 or FSW8-bin-3_CDS_2126 or FSW8-bin-3_CDS_2000 or FSW8-bin-3_CDS_2980 or FSW8-bin-3_CDS_2664 | -
rxn10060_c: NAD kinase (dTTP) | NAD + TTP <-> NADP + H+ + dTDP | cytosol | 2.7.1.23 | FSW8-bin-3_CDS_2696 | -
rxn10307_c: palmitoyl-lipoteichoic acid synthesis (n=24), linked, N-acetylglucosamine substituted | 24 UDP-N-acetylglucosamine + Palmitoyllipoteichoic acid (n=24), linked, unsubstituted <-> 24 UDP + Palmitoyllipoteichoic acid (n=24), linked, N-acetyl-D-glucosamine | cytosol | 2.7.8.- | FSW8-bin-3_CDS_1778 | -
rxn12638_c: methionyl_aminopeptidase | H2O + gly-pro-L -> Glycine + L-Proline | cytosol | - | (FSW8-bin-3_CDS_3044 or FSW8-bin-3_CDS_2774) or FSW8-bin-3_CDS_1596 | -
rxn05248_c: FACOAL150(anteiso) | ATP + CoA + fa4 -> PPi + AMP + fa4coa | cytosol | 6.2.1.3 | FSW8-bin-3_CDS_2387 | -
rxn10218_c: anteisopentadecanoyl-1-acylglycerol-3-phosphate O-acyltransferase | fa4coa + 1-anteisopentadecanoyl-sn-glycerol 3-phosphate -> CoA + H+ + 1,2-dianteisopentadecanoyl-sn-glycerol 3-phosphate | cytosol | 2.3.1.51 | FSW8-bin-3_CDS_2393 or FSW8-bin-3_CDS_2006 | -
rxn10224_c: anteisopentadecanoyl-phosphatidate cytidylyltransferase | CTP + 1,2-dianteisopentadecanoyl-sn-glycerol 3-phosphate <-> PPi + H+ + CDP-1,2-dianteisopentadecanoylglycerol | cytosol | 2.7.7.41 | FSW8-bin-3_CDS_2506 | -
rxn05461_c: 3-Hydroxyoctodecanoyl-ACP:NADP+ oxidoreductase | NADPH + H+ + 3-Oxooctodecanoyl-ACP <-> NADP + 3-Hydroxyoctodecanoyl-ACP | cytosol | 1.1.1.0 | FSW8-bin-3_CDS_2299 or FSW8-bin-3_CDS_2930 or FSW8-bin-3_CDS_2126 or FSW8-bin-3_CDS_2664 or FSW8-bin-3_CDS_2000 or FSW8-bin-3_CDS_2980 | -
rxn08083_c: 1-tetradecanoyl-sn-glycerol 3-phosphate O-acyltransferase (n-C12:0) | H+ + Dodecanoyl-ACP + 1-dodecanoyl-sn-glycerol 3-phosphate -> ACP + 1,2-didodecanoyl-sn-glycerol 3-phosphate | cytosol | 2.3.1.51 | FSW8-bin-3_CDS_2393 or FSW8-bin-3_CDS_2006 | -
rxn08306_c: CDP-diacylglycerol synthetase (n-C12:0) | CTP + 1,2-didodecanoyl-sn-glycerol 3-phosphate <-> PPi + H+ + CDP-1,2-didodecanoylglycerol | cytosol | 2.7.7.41 | FSW8-bin-3_CDS_2506 | -
rxn05938_c: pyruvate ferredoxin oxidoreductase | CO2 + Acetyl-CoA + H+ + Reducedferredoxin <-> CoA + Pyruvate + Oxidizedferredoxin | cytosol | 1.2.7.1 | (FSW8-bin-3_CDS_2402 or FSW8-bin-3_CDS_1710) or (FSW8-bin-3_CDS_1708 or FSW8-bin-3_CDS_2400) or (FSW8-bin-3_CDS_1709 or FSW8-bin-3_CDS_2401) | -
rxn02185_c: 2-Acetolactate pyruvate-lyase (carboxylating) | TPP + ALCTT <-> Pyruvate + 2-Hydroxyethyl-ThPP | cytosol | 2.2.1.6 | (FSW8-bin-3_CDS_1673 or FSW8-bin-3_CDS_2520) and (FSW8-bin-3_CDS_943 or FSW8-bin-3_CDS_2521 or FSW8-bin-3_CDS_2523 or FSW8-bin-3_CDS_1672) | -
rxn03194_c: (S)-2-Aceto-2-hydroxybutanoate pyruvate-lyase (carboxylating) | 2-Oxobutyrate + 2-Hydroxyethyl-ThPP <-> TPP + 2-Aceto-2-hydroxybutanoate | cytosol | 2.2.1.6 | (FSW8-bin-3_CDS_1673 or FSW8-bin-3_CDS_2520) and (FSW8-bin-3_CDS_943 or FSW8-bin-3_CDS_1672 or FSW8-bin-3_CDS_2523 or FSW8-bin-3_CDS_2521) | -
rxn05937_c: Ferredoxin:NADP+ oxidoreductase | NADP + H+ + Reducedferredoxin <-> NADPH + Oxidizedferredoxin | cytosol | 1.18.1.2 | FSW8-bin-3_CDS_1940 or FSW8-bin-3_CDS_2553 | -
rxn10314_c: anteisopentadecanoyl-lipoteichoic acid synthesis (n=24), linked, N-acetylglucosamine substituted | 24 UDP-N-acetylglucosamine + Anteisopentadecanoyllipoteichoic acid (n=24), linked, unsubstituted <-> 24 UDP + Anteisopentadecanoyllipoteichoic acid (n=24), linked, N-acetyl-D-glucosamine | cytosol | 2.7.8.- | FSW8-bin-3_CDS_1778 | -
rxn05435_c: 8-methyl-trans-dec-2-enoyl-ACP:NAD+ oxidoreductase (A-specific) | NADH + H+ + 8-methyl-trans-dec-2-enoyl-ACP -> NAD + 8-methyl-decanoyl-ACP | cytosol | 1.3.1.0 | FSW8-bin-3_CDS_2929 | -
rxn10213_c: stearoyl-1-acylglycerol-3-phosphate O-acyltransferase | H+ + strcoa + 1-octadecanoyl-sn-glycerol 3-phosphate -> CoA + 1,2-dioctadecanoyl-sn-glycerol 3-phosphate | cytosol | 2.3.1.51 | FSW8-bin-3_CDS_2006 or FSW8-bin-3_CDS_2393 | -
rxn08311_c: CDP-diacylglycerol synthetase (n-C18:0) | CTP + 1,2-dioctadecanoyl-sn-glycerol 3-phosphate <-> PPi + H+ + CDP-1,2-dioctadecanoylglycerol | cytosol | 2.7.7.41 | FSW8-bin-3_CDS_2506 | -
rxn05229_c: NCAIR synthetase and NCAIR mutase | ATP + H2CO3 + AIR -> ADP + Phosphate + H+ + 5'-Phosphoribosyl-4-carboxy-5-aminoimidazole | cytosol | - | FSW8-bin-3_CDS_3052 and FSW8-bin-3_CDS_3053 | -
rxn05450_c: 14-methyl-trans-pentadec-2-enoyl-ACP:NAD+ oxidoreductase (A-specific) | NADH + H+ + 14-methyl-trans-pentadec-2-enoyl-ACP -> NAD + 14-methyl-pentadecanoyl-ACP | cytosol | 1.3.1.0 | FSW8-bin-3_CDS_2929 | -
rxn05410_c: 4-methyl-3-oxo-pentanoyl-ACP:NADP+ oxidoreductase | NADPH + H+ + 4-methyl-3-oxo-pentanoyl-ACP <-> NADP + 4-methyl-3-hydroxy-pentanoyl-ACP | cytosol | 1.1.1.0 | FSW8-bin-3_CDS_2126 or FSW8-bin-3_CDS_2664 or FSW8-bin-3_CDS_2980 or FSW8-bin-3_CDS_2000 or FSW8-bin-3_CDS_2930 or FSW8-bin-3_CDS_2299 | -
rxn05443_c: 13-methyl-trans-tetra-dec-2-enoyl-ACP:NAD+ oxidoreductase (A-specific) | NADH + H+ + 13-methyl-trans-tetra-dec-2-enoyl-ACP -> NAD + 13-methyl-tetra-decanoyl-ACP | cytosol | 1.3.1.0 | FSW8-bin-3_CDS_2929 | -
rxn05422_c: 10-methyl-3-oxo-undecanoyl-ACP:NADP+ oxidoreductase | NADPH + H+ + 10-methyl-3-oxo-undecanoyl-ACP <-> NADP + 10-methyl-3-hydroxy-undecanoyl-ACP | cytosol | 1.1.1.0 | FSW8-bin-3_CDS_2299 or FSW8-bin-3_CDS_2930 or FSW8-bin-3_CDS_2126 or FSW8-bin-3_CDS_2000 or FSW8-bin-3_CDS_2980 or FSW8-bin-3_CDS_2664 | -
rxn05385_c: 5-methyl-3-oxo-hexanoyl-ACP:NADP+ oxidoreductase | NADPH + H+ + 5-methyl-3-oxo-hexanoyl-ACP <-> NADP + 5-methyl-3-hydroxy-hexanoyl-ACP | cytosol | 1.1.1.0 | FSW8-bin-3_CDS_2930 or FSW8-bin-3_CDS_2299 or FSW8-bin-3_CDS_2980 or FSW8-bin-3_CDS_2000 or FSW8-bin-3_CDS_2664 or FSW8-bin-3_CDS_2126 | -